SRR9220388.asm1 (Gibbons-Lab/2021_microbiome_course_data), a genome-scale metabolic model of an organism or community that the file does not name: subsystems with one or two reactions
The model file names no subsystems; reactions are grouped by the subsystem or pathway that their identifiers have in BiGG, VMH, KEGG or MetaCyc, so a group may be only a fragment of its pathway.

1 2 Propanediol Catabolism
1. R Propane 1 2 diol dehydratase (12PPDRDH)
   (R)-Propane-1,2-diol -> H2O + Propanal  (cytosol)
   Genes: k141_456_90 and k141_456_91 and k141_456_92 and k141_456_93 and k141_456_94
2. Methylmalonate-semialdehyde dehydrogenase (propanol) (MMSAD2), EC 1.2.1.87
   CoA + NAD+ + Propanal -> H+ + NADH + Propanoyl-CoA  (cytosol)
   Genes: k141_1712_104 or k141_456_101 or k141_786_174

Alternate Carbon
1. 1,3-propanediol dehydrogenase (13PPDH2_1)
   H+ + L-Lactaldehyde + NADPH <-> 1,3-Propanediol + NADP+  (cytosol)
   Genes: k141_2889_44
2. Manose epimerase (MANE)
   D-Mannose <-> D-Glucose  (cytosol)
   Genes: k141_2177_27

Glycolysis
1. Dehydrogluconokinase (2DHGLCK), EC 2.7.1.13
   2-Dehydro-D-gluconate + ATP + 2 H+ -> 6-Phospho-2-dehydro-D-gluconate + ADP  (cytosol)
   Genes: k141_1690_91
2. Phosphogluconate 2 dehydrogenase (PGLCNDH), EC 1.1.1.43
   6-Phospho-2-dehydro-D-gluconate + NADPH <-> 6-Phospho-D-gluconate + 2 H+ + NADP+  (cytosol)
   Genes: k141_2940_16

Pantothenate and CoA biosynthesis
1. 2-dehydropantoate formaldehyde-lyase (3-methyl-2-oxobutanoate-forming) (2DHPFALDL), EC 2.1.2.11, 4.1.2.12
   2-Dehydropantoate <-> 3-Methyl-2-oxobutanoate + Formaldehyde  (cytosol)
   Genes: k141_523_6
2. Pantoate---beta-alanine ligase (PBAL), EC 6.3.2.1
   Beta-Alanine + ATP + (R)-Pantoate -> AMP + H+ + (R)-Pantothenate + Diphosphate  (cytosol)
   Genes: k141_523_7

Ubiquinone and other terpenoid-quinone biosynthesis
1. 2 succinyl 6 hydroxy 2 4 cyclohexadiene 1 carboxylate synthase (2S6HCCi), EC 2.2.1.9, 2.5.1.64, 4.1.1.71, 4.1.3.-, 4.2.99.20
   2-Oxoglutarate + H+ + Isochorismate <-> 2-Succinyl-6-hydroxy-2,4-cyclohexadiene-1-carboxylate + CO2 + Pyruvate  (cytosol)
   Genes: k141_786_16
2. R05611 (OPP)
   All-trans-Heptaprenyl diphosphate + Isopentenyl diphosphate -> All-trans-Octaprenyl diphosphate + Diphosphate  (cytosol)
   Genes: k141_2889_215

Alanine, aspartate and glutamate metabolism
1. 3-Aminopropanoate 2-oxoglutarate aminotransferase (3A2OA)
   2-Oxoglutarate + Beta-Alanine <-> L-Glutamate + Malonate semialdehyde  (cytosol)
   Genes: k141_316_34 or k141_460_188
2. Aspartate 4-decarboxylase (ASP4DC), EC 4.1.1.12
   L-Aspartate + H+ -> L-Alanine + CO2  (cytosol)
   Genes: k141_1376_1

Benzoate degradation
1. 3-oxoadipyl-CoA thiolase (3OXCOAT), EC 2.3.1.16, 2.3.1.174
   CoA + 3-Oxoadipyl-CoA -> Acetyl-CoA + Succinyl-CoA  (cytosol)
   Genes: k141_460_11 or k141_64_11
2. 4 carboxymuconolactone decarboxylase (CMLDC), EC 4.1.1.44
   4-Carboxymuconolactone + H+ -> 5-Oxo-4,5-dihydrofuran-2-acetate + CO2  (cytosol)
   Genes: k141_2287_191

Urea cycle and metabolism of amino groups
1. 4-Aminobutyraldehyde:NAD+ oxidoreductase (4ABUTD), EC 1.2.1.3
   4-Aminobutanal + H2O + NADP+ <-> 4-Aminobutanoate + 2 H+ + NADPH  (cytosol)
   Genes: k141_1475_1 or k141_2940_54

Cofactor and Prosthetic Group Biosynthesis, Thiamine Metabolism
1. 4 hydroxy benzyl alcohol dehydrogenase (4HBADH)
   4-Hydroxy-benzyl alcohol + NAD+ <-> 4-Hydroxybenzaldehyde + H+ + NADH  (cytosol)

penicillin breakdown
1. 6 aminopenicillanic acid transport via outer membrane porin (6APAt1)
   6 Aminopenicillanic acid [extracellular space] <-> 6 Aminopenicillanic acid [periplasm]
   Genes: k141_1712_22 or k141_2212_5 or k141_2403_151 or k141_487_9
2. Penicillin transport via outer membrane porin (PENGt1)
   Penicillin G C16H18N2O4S [extracellular space] <-> Penicillin G C16H18N2O4S [periplasm]
   Genes: k141_1712_22 or k141_2212_5 or k141_2403_151 or k141_487_9

PHB byosynthesis
1. Acetoacetyl CoA reductase (AACOAR_syn), EC 1.1.1.36
   Acetoacetyl-CoA + H+ + NADPH <-> (R)-3-Hydroxybutyryl-CoA + NADP+  (cytosol)
   Genes: k141_216_1

Aminosugars metabolism
1. Phosphoacetylglucosamine mutase (ACGAMPM), EC 5.4.2.3
   N-Acetyl-D-glucosamine 6-phosphate <-> N-Acetyl-D-glucosamine 1-phosphate  (cytosol)
   Genes: k141_2889_204

Amino acid metabolism: Valine, Leucine and Isoleucine biosynthesis
1. Acetolactate synthase (step 2) (ACLSb)
   2-(alpha-Hydroxyethyl)thiamine diphosphate + Pyruvate -> (S)-2-Acetolactate + Thiamine diphosphate  (cytosol)
   Genes: k141_523_27 or k141_523_60 or k141_523_61

Alternate Carbon, Butanediol Metabolism
1. Acetoin dehydrogenase (ACTD2)
   R Acetoin + CoA + NAD+ -> Acetaldehyde + Acetyl-CoA + H+ + NADH  (cytosol)
   Genes: k141_3216_110 or k141_523_25

Vitamins & Cofactor Biosynthesis
1. MNXR85327 (ADOCBIAH), EC 3.5.1.90
   Adenosyl cobinamide + H2O <-> Adenosyl-cobyric acid + 1-Aminopropan-2-ol  (cytosol)

aminophosphonate metabolism
1. 2 aminoethylphosphonate pyruvate transaminase (AEPPYRTA), EC 2.6.1.37
   2-Aminoethylphosphonate + Pyruvate -> Phosphonoacetaldehyde + L-Alanine + H+  (cytosol)
   Genes: k141_1597_3
2. Phosphonoacetaldehyde hydrolase (PALDH), EC 3.11.1.1
   Phosphonoacetaldehyde + H2O -> Acetaldehyde + Phosphate  (cytosol)
   Genes: k141_1362_1 or k141_1597_3

Phosphonate and phosphinate metabolism
1. 2 aminoethylphosphonate pyruvate transaminase (AEPTA)
   2-Aminoethylphosphonate + Pyruvate <-> L-Alanine + Phosphonoacetaldehyde + H+  (cytosol)
2. Phosphonoacetaldehyde hydrolase (PALDP)
   H2O + Phosphonoacetaldehyde -> Acetaldehyde + Phosphate  (cytosol)
   Genes: k141_1597_3

Thiamine metabolism
1. 4 amino 5 hydroxymethyl 2 methylpyrimidine synthetase (AHMMPS)
   5-amino-1-(5-phospho-D-ribosyl)imidazole + 2 H+ -> 4-Amino-5-hydroxymethyl-2-methylpyrimidine + Glycolaldehyde + Phosphate  (cytosol)
   Genes: k141_1757_13
2. Thiazole synthesis from xylulose (THZSN_1)
   L-Cysteine + 1-deoxy-D-xylulose + Oxidized ferredoxin + L-Tyrosine -> 4-Hydroxy-benzyl alcohol + 4-Methyl-5-(2-hydroxyethyl)-thiazole + CO2 + Reduced ferredoxin + H2O + 2 H+ + Ammonium + Pyruvate  (cytosol)
   Genes: k141_1757_17

Coenzymes and prosthetic groups
1. 4 amino 5 hydroxymethyl 2 methylpyrimidine synthetase (AHMMPS_1)
   5-amino-1-(5-phospho-D-ribosyl)imidazole + H2O -> 4-Amino-5-hydroxymethyl-2-methylpyrimidine + Glycolaldehyde + 0.5 O2 + Phosphate  (cytosol)
   Genes: k141_1757_13
2. Biotin synthase (BTS_1), EC 2.8.1.6
   Dethiobiotin + 2 Sulfur -> Biotin + Hydrogen sulfide  (cytosol)
   Genes: k141_912_2

Amino acid metabolism: Cysteine and Methionine metabolism
1. O-aceytlhomoserine thiol lyase (AHSERL2_1)
   O Acetyl L homoserine + Hydrogen sulfide -> Acetate + L-Homocysteine + H+  (cytosol)
   Genes: k141_3025_1

IMP Biosynthesis
1. Phosphoribosylaminoimidazole carboxylase (AIRCr), EC 4.1.1.21
   5-amino-1-(5-phospho-D-ribosyl)imidazole + CO2 <-> 5-amino-1-(5-phospho-D-ribosyl)imidazole-4-carboxylate + H+  (cytosol)
   Genes: k141_3141_49 or (k141_3141_49 and k141_3141_50)

Ubiquinone Biosynthesis
1. S-adenosylmethione:2-demthylmenaquinone methyltransferase (menaquinone 8) (AMMQT8)
   2-Demethylmenaquinone 8 + S-Adenosyl-L-methionine + H+ -> S-Adenosyl-L-homocysteine + Menaquinol 8  (cytosol)
   Genes: k141_1797_69

beta-Alanine metabolism
1. Nalpha-(beta-alanyl)-L-histidine hydrolase IR (NBAHH_ir)
   L-Carnosine + H2O -> Beta-Alanine + L-Histidine  (cytosol)
   Genes: k141_1712_18
2. B alanine pyruvate aminotransferase (APATr), EC 2.6.1.18
   Beta-Alanine + Pyruvate <-> L-Alanine + Malonate semialdehyde  (cytosol)
   Genes: k141_2212_208

Cofactor and Prosthetic Group Biosynthesis, Pantothenate and CoA Biosynthesis
1. ATP:pantetheine-4'-phosphate adenylyltransferase (APPAT), EC 2.7.7.3
   ATP + H+ + Pantetheine 4'-phosphate -> Dephospho-CoA + Diphosphate  (cytosol)
   Genes: k141_655_38

Urea cycle/amino group metabolism
1. Arginase (ARGN), EC 3.5.3.1
   L-Arginine + H2O -> Ornithine + Urea  (cytosol)
   Genes: k141_3450_33

ARG transport
1. Arginine/ornithine antiporter (ARGORNt7)
   L-Arginine [extracellular space] + Ornithine [cytosol] <-> L-Arginine [cytosol] + Ornithine [extracellular space]
   Genes: k141_2287_113

Alternate Carbon and Nitrogen source, Ectoine Metabolism
1. DABA aminotransferase (DABAAT2)
   L-2,4-Diaminobutanoate + 2-Oxoglutarate + H+ <-> L-Aspartate 4-semialdehyde + L-Glutamate  (cytosol)
   Genes: k141_316_34
2. L aspartate semialdehyde dehydrogenase  NADP (ASPSALy)
   L-Aspartate 4-semialdehyde + H2O + NADP+ -> L-Aspartate + 2 H+ + NADPH  (cytosol)
   Genes: k141_460_189

ROS Detoxification
1. Catalase (CAT), EC 1.11.1.21, 1.11.1.6
   2 Hydrogen peroxide -> 2 H2O + O2  (cytosol)
   Genes: k141_2013_12 or k141_2810_168
2. Superoxide dismutase (SPODM), EC 1.15.1.1
   2 H+ + 2 Superoxide anion -> Hydrogen peroxide + O2  (cytosol)
   Genes: k141_2177_60 or k141_2287_61

Glycerolipid Synthesis
1. CDAPPA HP (CDAPPA_HP), EC 3.6.1.26
   CDP-Diacylglycerol Hp specific + H2O -> CMP + 2 H+ + Phosphatidic acid Hp specific  (cytosol)
   Genes: k141_2177_70
2. DASYN HP (DASYN_HP), EC 2.7.7.41
   CTP + H+ + Phosphatidic acid Hp specific <-> CDP-Diacylglycerol Hp specific + Diphosphate  (cytosol)
   Genes: k141_2153_34

Carbon metabolism
1. MNXR26399 (COCO2)
   Carbon monoxide + 2 Oxidized ferredoxin + H2O <-> CO2 + 2 Reduced ferredoxin + 2 H+  (cytosol)
   Genes: k141_2203_30 and k141_2203_32

Sulfite metabolism
1. Cyanide sulfurtransferase (CYANST), EC 2.8.1.1
   Hydrogen cyanide + Thiosulfate -> H+ + Sulfite + Thiocyanate  (cytosol)
   Genes: k141_1012_65 or k141_2810_143 or k141_460_182 or k141_786_245
2. 3-Mercaptopyruvate:Cyanide Sulfurtransferase (HMR_6515)
   Mercaptopyruvate + Sulfite -> Pyruvate + Thiosulfate  (cytosol)
   Genes: k141_2810_143

Aromatic Compounds Degradation, Phenylacetyl CoA Catabolom
1. Cytochrome c reductase  pqq dependent (CYO4pp)
   2 Ferricytochrome c C42H52FeN8O6S2 [cytosol] + Reduced pyrroloquinoline-quinone [periplasm] -> 2 Ferrocytochrome c C42H53FeN8O6S2 [cytosol] + Pyrroloquinoline-quinone [periplasm]
2. PhenylethylalcoholPQQ oxidoreductase (PEAOpp)
   Phenylethyl alcohol + Pyrroloquinoline-quinone + H+ -> Phenylacetaldehyde + Reduced pyrroloquinoline-quinone  (periplasm)
   Genes: k141_523_17 or k141_779_1

UTP/CTP de novo Synthesis
1. DHORD3, EC 1.3.3.1
   (S)-Dihydroorotate + Menaquinone 6 -> Menaquinol 6 + Orotate  (cytosol)
   Genes: k141_434_91

Pyrimidine Biosynthesis
1. Dihydoorotic acid dehydrogenase (DHORD_NAD), EC 1.3.1.14
   NADH + Orotate + H+ -> (S)-Dihydroorotate + NAD+  (cytosol)
   Genes: k141_2984_2

Phenylacetyl-CoA pathway
1. 1,2-Dihydroxy-1,2-dihydrophenylacetyl-CoA Hydratase/Isomerase/Ketothiolase complex (DHPACCOAHIT)
   1,2-Dihydroxy-1,2-dihydrophenylacetyl-CoA + CoA + 2 H2O -> (3S)-3-Hydroxyadipyl-CoA + Acetyl-CoA + Hydrogen + H+  (cytosol)
   Genes: k141_64_1 and k141_64_11 and k141_64_8
2. 3-hydroxyadipyl-CoA dehydrogenase (HADPCOADH)
   (3S)-3-Hydroxyadipyl-CoA -> Hydrogen + 3-Oxoadipyl-CoA  (cytosol)
   Genes: k141_64_7 and k141_64_9

Alternate Carbon, Ascorbate and Aldarate Metabolism
1. 2 5 diketo D gluconate reductase (DKGLCNR3)
   2,5-diketo-D-gluconate + H+ + NADPH -> 2-Dehydro-D-gluconate + NADP+  (cytosol)
   Genes: k141_2533_2

Methionine Salvage
1. Enolase-phosphatase E1 (ENOPH), EC 3.1.3.77
   2,3-diketo-5-methylthio-1-phosphopentane + H2O -> 1,2-Dihydroxy-5-(methylthio)pent-1-en-3-one + Phosphate  (cytosol)

Methane metabolism
1. Formate dehydrogenase (FDH), EC 1.2.1.2
   Formate + NAD+ -> CO2 + NADH  (cytosol)
   Genes: k141_1500_183 or k141_1712_62 or k141_2234_60 or k141_2287_130 or k141_2287_197 or k141_786_208 or (k141_2177_50 and k141_2287_197) or (k141_2177_45 and k141_2177_46 and k141_2177_47 and k141_2177_48)

Photosynthesis
1. Ferredoxin---NADP+ reductase (FNOR), EC 1.18.1.2
   2 Reduced ferredoxin + H+ + NADP+ <-> 2 Oxidized ferredoxin + NADPH  (cytosol)
   Genes: k141_3216_108 or (k141_3216_108 and k141_434_89)
2. Mehler reaction (MEHLER), EC 1.6.3.2
   H+ + NADPH + 0.5 O2 -> H2O + NADP+  (cytosol)
   Genes: k141_1371_3

Cholesterol metabolism
1. Farnesyltranstransferase (FRTT), EC 2.5.1.29
   Farnesyl diphosphate + Isopentenyl diphosphate -> Geranylgeranyl diphosphate + Diphosphate  (cytosol)
   Genes: k141_2153_33 or k141_2889_215 or k141_2953_78 or k141_819_3

Putative Transporters
1. D-glucarate transport via proton symport, reversible (GLCRt2r)
   D-Glucarate [extracellular space] + H+ [extracellular space] -> D-Glucarate [cytosol] + H+ [cytosol]
   Genes: k141_460_65
2. 4-aminobutyrate/glutamate antiport (GLUABUTt7)
   4-Aminobutanoate [cytosol] + L-Glutamate [extracellular space] <-> 4-Aminobutanoate [extracellular space] + L-Glutamate [cytosol]
   Genes: k141_1071_17

Glucan Metabolism
1. Glucan hydrolysis by beta-1,4- and beta-1,3 glucosidase (GLS)
   Beta-1,3/1,4-glucan (Barley, n=4, Glc beta1->3,4 Glc) + 3 H2O -> 4 D-Glucose  (cytosol)
   Genes: k141_2403_64
2. Glucan hydrolysis by beta-1,4- and beta-1,3 glucosidase (GLS2)
   Beta-1,3/1,4-glucan (Barley, n=6, Glc beta1->3,4 Glc) + 5 H2O -> 6 D-Glucose  (cytosol)
   Genes: k141_2403_64

Photorespiration/Glyoxylate Degredation
1. Gylcine dehydrogenase (deamidating) (GLYDHDA)
   Glyoxylate + H+ + NADH + Ammonium -> Glycine + H2O + NAD+  (cytosol)
   Genes: k141_2173_2

Calvin cycle/Pentose phosphate pathway
1. Glyoxalase I; Ni-dependent (GLYOX_1), EC 4.4.1.5
   (R)-S-Lactoylglutathione <-> Reduced glutathione + Methylglyoxal  (cytosol)
   Genes: k141_2287_66

Hydrogen production
1. Bidirectional [NiFe] Hydrogenase (H2ASE_syn), EC 1.12.1.3, 1.12.1.5
   H+ + NADPH <-> Hydrogen + NADP+  (cytosol)
   Genes: k141_434_64 and k141_786_32

Teichoic acid biosynthesis
1. Trans-hexaprenyltranstransferase (HEXTT), EC 2.5.1.-
   All trans Hexaprenyl diphosphate + Isopentenyl diphosphate -> All-trans-Heptaprenyl diphosphate + Diphosphate  (cytosol)
   Genes: k141_2889_215 or k141_819_3

Citrate cycle (TCA cycle)
1. Isocitrate dehydrogenase (NAD) (ICDHx), EC 1.1.1.286, 1.1.1.41
   Isocitrate + NAD+ <-> 2-Oxoglutarate + CO2 + NADH  (cytosol)
   Genes: k141_1037_90

Fatty acid elongation
1. B-ketoacyl synthetase (palmitate, n-C16:0) (KAS8), EC 2.3.1.41, 2.3.1.85
   Acetyl-CoA + 20 H+ + 7 Malonyl CoA + 14 NADPH -> 7 CO2 + 8 CoA + 6 H2O + Hexadecanoate (n-C16:0) + 14 NADP+  (cytosol)
   Genes: (k141_1037_41 and k141_1037_45) or (k141_1037_42 and k141_1037_43 and k141_1037_45 and k141_316_52) or (k141_1037_42 and k141_1037_43 and k141_1037_45 and k141_2153_39 and k141_2287_99 and k141_2860_1)

Laminarine Metabolism
1. Laminaribiase (LMN2)
   H2O + Laminaribiose -> 2 D-Glucose  (cytosol)
   Genes: k141_2403_64

Membrane Metabolism
1. MCBTS3
   ATP + (R)-3-Hydroxybutanoate + 2 L-Lysine + 2 NADP+ + 3.5 O2 + Octanoyl-CoA (n-C8:0CoA) + Salicylate + L-Serine -> ADP + Carboxymycobactin T (R=8 carbon, final carbon is carboxyl group) + CO2 + CoA + 5 H2O + 2 H+ + 2 NADPH + Phosphate  (cytosol)
   Genes: k141_3216_30 and k141_3216_38

Cofactor and Prosthetic Group Biosynthesis, Terpenoid backbone biosynthesis
1. 2-C-methyl-D-erythritol 4-phosphate cytidylyltransferase (MEPCT_1)
   2-C-methyl-D-erythritol 4-phosphate + CTP + H+ -> 4-(cytidine 5'-diphospho)-2-C-methyl-D-erythritol + Diphosphate  (cytosol)
   Genes: k141_460_106

Inositol Metabolism
1. Methylmalonate-semialdehyde dehydrogenase (malonic semialdehyde) (MMSAD3), EC 1.2.1.18, 1.2.1.27
   CoA + Malonate semialdehyde + NAD+ -> Acetyl-CoA + CO2 + NADH  (cytosol)
   Genes: k141_786_174

Mannitol Metabolism
1. Mannitol dehydrogenase (fructose) (MNLDH2), EC 1.1.1.11, 1.1.1.67
   D-Mannitol + NAD+ -> D-Fructose + H+ + NADH  (cytosol)
   Genes: k141_1500_189
2. Mannitol dehydrogenase (MNLDHr), EC 1.1.1.255
   D-Mannitol + NAD+ <-> H+ + D-Mannose + NADH  (cytosol)
   Genes: k141_1500_189

Cofactor biosynthesis: Folate biosynthesis
1. 5, 10 methylenetetrahydrofolate reductase NADPH (MTHFR3_1), EC 1.5.1.20
   2 H+ + 5,10-Methylenetetrahydrofolate + NADPH -> 5-Methyltetrahydrofolate + NADP+  (cytosol)
   Genes: k141_1482_1 or k141_2234_128

Nitrite metabolism
1. NAR_syn_2
   Reduced ferredoxin + 2 H+ + Nitrate -> Oxidized ferredoxin + H2O + Nitrite  (cytosol)
   Genes: k141_2287_130
2. NTRARz
   Nitrate + Reduced thioredoxin -> H2O + Nitrite + Oxidized thioredoxin  (cytosol)
   Genes: k141_3216_50

Other
1. Ammomnium proton dissociation (NH3c)
   H+ + Ammonia <-> Ammonium  (cytosol)
   Genes: none (spontaneous)

NO3 transport
1. Nitrate transport, extracellular (NO3t)
   Nitrate [extracellular space] <-> Nitrate [cytosol]
   Genes: k141_1500_178 or k141_308_5

Biomass and maintenance functions
1. Nucleoside-triphosphatase (ATP) (NTP1), EC 3.6.1.15, 3.6.1.3, 3.6.1.5, 3.6.1.8, 3.6.3.1, 3.6.3.10, 3.6.3.11, 3.6.3.12, 3.6.3.14, 3.6.3.15, 3.6.3.16, 3.6.3.17, 3.6.3.18, 3.6.3.19, 3.6.3.2, 3.6.3.20, 3.6.3.21, 3.6.3.22, 3.6.3.23, 3.6.3.24, 3.6.3.25, 3.6.3.26, 3.6.3.27, 3.6.3.28, 3.6.3.29, 3.6.3.3, 3.6.3.30, 3.6.3.31, 3.6.3.32, 3.6.3.33, 3.6.3.34, 3.6.3.35, 3.6.3.36, 3.6.3.37, 3.6.3.38, 3.6.3.39, 3.6.3.4, 3.6.3.40, 3.6.3.41, 3.6.3.42, 3.6.3.43, 3.6.3.44, 3.6.3.46, 3.6.3.47, 3.6.3.48, 3.6.3.49, 3.6.3.5, 3.6.3.50, 3.6.3.51, 3.6.3.52, 3.6.3.53, 3.6.3.54, 3.6.3.6, 3.6.3.7, 3.6.3.8, 3.6.3.9, 3.6.4.1, 3.6.4.10, 3.6.4.11, 3.6.4.12, 3.6.4.13, 3.6.4.2, 3.6.4.3, 3.6.4.4, 3.6.4.5, 3.6.4.6, 3.6.4.7, 3.6.4.8, 3.6.4.9
   ATP + H2O -> ADP + H+ + Phosphate  (cytosol)
   Genes: k141_1500_28 or k141_523_123
2. ATP maintenance requirement (ATPM), EC 3.6.1.15, 3.6.1.3, 3.6.1.5
   ATP + H2O -> ADP + H+ + Phosphate  (cytosol)

Porphyrin and chlorophyll metabolism
1. PC2DHG
   Dihydrosirohydrochlorin + NADP+ -> H+ + NADPH + Sirohydrochlorin  (cytosol)
   Genes: k141_1012_116

Gluconeogenesis
1. Pyruvate dehydrogenase (lipoamide) (PDHa), EC 1.2.4.1
   H+ + Lipoamide + Pyruvate -> S-Acetyldihydrolipoamide + CO2  (cytosol)
   Genes: k141_523_27 or (k141_1710_27 and k141_523_27) or (k141_1710_27 and k141_1712_54 and k141_523_27)
2. Pyruvate dehydrogenase (dihydrolipoamide) reversible (PDHbr), EC 2.3.1.12, 2.3.1.168
   S-Acetyldihydrolipoamide + CoA <-> Acetyl-CoA + Dihydrolipoamide  (cytosol)
   Genes: k141_1710_27 or k141_523_26

Pyruvate metabolism/TCA Reactions
1. Phosphoenolpyruvate carboxylase (PEPC)
   Bicarbonate + Phosphoenolpyruvate -> Oxaloacetate + Phosphate  (cytosol)
   Genes: k141_2013_25

Glyoxylate Biosynthesis
1. PHCHGS
   L 1 Pyrroline 3 hydroxy 5 carboxylate + H2O + H+ <-> L 4 Hydroxyglutamate semialdehyde  (cytosol)

Aromatic Compounds Degradation, Homogentisate pathway
1. L Phenylalanine tetrahydrobiopterinoxygen oxidoreductase  Tetrahydromonapterin (PHETHPTOX3)
   O2 + L-Phenylalanine + Tetrahydromonapterin -> Dihydromonapterin + H2O + L-Tyrosine  (cytosol)

Phosphonate and phosphate metabolism
1. PHNO
   H2O + NAD+ + Phosphonate <-> 3 H+ + NADH + Phosphate  (cytosol)
   Genes: k141_2234_44 or k141_2234_45

CoA Biosynthesis
1. 4'-Phosphopantothenate:L-cysteine ligase (PPNCL3), EC 6.3.2.5
   D-4'-Phosphopantothenate + ATP + L-Cysteine -> N-((R)-4-Phosphopantothenoyl)-L-cysteine + AMP + H+ + Diphosphate  (cytosol)
   Genes: k141_655_43

Translation
1. Pseudouridylate synthase (PSUDS)
   Alpha-D-Ribose 5-phosphate + Uracil -> H2O + Pseudouridine 5 phosphate  (cytosol)
   Genes: k141_1037_36 or k141_200_3

Vitamin B6 metabolism
1. Pyridoxine oxidase (PYDXNO), EC 1.1.3.12, 1.4.3.5
   O2 + Pyridoxine -> Hydrogen peroxide + Pyridoxal  (cytosol)
   Genes: k141_1712_61
2. Pyridoxine:NADP+ 4-oxidoreductase (PYDXOR), EC 1.1.1.65
   H+ + NADPH + Pyridoxal -> NADP+ + Pyridoxine  (cytosol)
   Genes: k141_2810_130 or k141_2953_80

Raffinose Metabolism
1. Raffinose hydrolyzing enzyme (RAFH), EC 3.2.1.26
   H2O + Raffinose -> D-Fructose + Melibiose  (cytosol)
   Genes: k141_786_99

superoxide radicals degradation
1. Superoxide dismutase (SPODMpp), EC 1.15.1.1
   2 H+ + 2 Superoxide anion -> Hydrogen peroxide + O2  (periplasm)
   Genes: k141_2287_71

Glycogen and sucrose metabolism
1. Sucrose phosphate synthase (SPS), EC 2.4.1.14
   D-Fructose 6-phosphate + UDPglucose -> H+ + Sucrose 6-phosphate + UDP  (cytosol)
   Genes: k141_1750_2

FUM transport
1. Succinate:fumarate antiporter (SUCFUMt)
   Fumarate [extracellular space] + Succinate [cytosol] <-> Fumarate [cytosol] + Succinate [extracellular space]
   Genes: k141_1500_5

Sulfur Cysteine and methionine metabolism
1. Ferredoxin-sulfite reductase (SULR_syn), EC 1.8.7.1
   6 Reduced ferredoxin + 8 H+ + Sulfite -> 6 Oxidized ferredoxin + 3 H2O + Hydrogen sulfide  (cytosol)
   Genes: k141_460_89

Thiamin Biosynthesis
1. THZSN
   L-Cysteine + 1-deoxy-D-xylulose + L-Tyrosine -> 4-Hydroxy-benzyl alcohol + 4-Methyl-5-(2-hydroxyethyl)-thiazole + CO2 + H2O + 2 H+ + Ammonium + Pyruvate  (cytosol)
   Genes: k141_425_2

Aminosugar metabolism
1. UDP-N-acetyl-D-glucosamine 2-epimerase (Hydrolysis) (UAG2EMA), EC 3.2.1.183, 5.1.3.14, 5.1.3.7
   H2O + UDP-N-acetyl-D-glucosamine <-> N-Acetyl-D-mannosamine + H+ + UDP  (cytosol)
   Genes: k141_1797_21 or k141_329_2
2. UDP-N-acetylglucosamine 4-epimerase (UAG4Ei), EC 5.1.3.2, 5.1.3.7
   UDP-N-acetyl-D-glucosamine <-> UDP-N-acetyl-D-galactosamine  (cytosol)
   Genes: k141_2212_223 or k141_329_2

UREA CYCLE
1. Urease (UREA), EC 3.5.1.5
   H2O + 2 H+ + Urea -> CO2 + 2 Ammonium  (cytosol)
   Genes: k141_460_126